# Oxidative phosphorylation - Agathobacter rectalis DSM 17629
KEGG pathway ert00190
Organism: Agathobacter rectalis DSM 17629 (Prokaryotes > Bacteria > Clostridia > Agathobacter)
Derived from the reference map by orthology, which does not show that the pathway is active here.
Class: Metabolism > Energy metabolism

Genes
- EUR_30590: ATP synthase F1 subcomplex alpha subunit [K02111; EC 7.1.2.2, 7.2.2.1]
- EUR_08980: ATP synthase F1 subcomplex beta subunit [K02112; EC 7.1.2.2, 7.2.2.1]
- EUR_30610: ATP synthase F1 subcomplex beta subunit [K02112; EC 7.1.2.2, 7.2.2.1]
- EUR_08970: ATP synthase, F1 gamma subunit [K02115]
- EUR_30600: ATP synthase F1 subcomplex gamma subunit [K02115]
- EUR_08950: ATP synthase, F1 delta subunit [K02113]
- EUR_08990: ATP synthase F1 subcomplex epsilon subunit [K02114]
- EUR_30620: ATP synthase F1 subcomplex epsilon subunit [K02114]
- EUR_08920: ATP synthase F0 subcomplex A subunit [K02108]
- EUR_08940: ATP synthase F0 subcomplex B subunit [K02109]
- EUR_08930: ATP synthase F0 subcomplex C subunit [K02110]
- EUR_30560: ATP synthase F0 subcomplex C subunit [K02110]
- EUR_09860: Inorganic pyrophosphatase/exopolyphosphatase [K15986; EC 3.6.1.1]

Modules complete in this genome
- F-type ATPase, prokaryotes and chloroplasts (M00157)
